Reactions with no subsystem in an organism or community that the file does not name (part 4 of 10)
Subsystem of constrainedNodule (diCenzo-Lab/011_2023_Soybean_FBA), a genome-scale metabolic model of an organism or community that the file does not name. It holds 1470 reactions and 5283 genes.

397. TSR_PROTON
   0.25 Leave_ATP + 0.75 Leave_PROTON + 0.25 Root_ATP -> 0.25 Leave_ADP + 0.25 Leave_Pi + 0.25 Root_ADP + 1.25 Root_PROTON + 0.25 Root_Pi  (cytosol)

398. Root_R_ADPREDUCT-RXN_c
   Root_DADP + Root_Ox-Thioredoxin + Root_WATER <-> Root_ADP + Root_Red-Thioredoxin  (cytosol)

399. Root_R_CDPKIN-RXN_c
   Root_ATP + Root_CDP <-> Root_ADP + Root_CTP  (cytosol)
   Genes: Root_GN7V-52215 or Root_GN7V-45814 or Root_GN7V-63860 or Root_GN7V-56959

400. Root_R_DADPKIN-RXN_c
   Root_ATP + Root_DADP <-> Root_ADP + Root_DATP  (cytosol)
   Genes: Root_GN7V-45814 or Root_GN7V-63860

401. Root_R_DCDPKIN-RXN_c
   Root_ATP + Root_DCDP <-> Root_ADP + Root_DCTP  (cytosol)
   Genes: Root_GN7V-45814 or Root_GN7V-63860

402. Root_R_DGDPKIN-RXN_c
   Root_ATP + Root_DGDP <-> Root_ADP + Root_DGTP  (cytosol)
   Genes: Root_GN7V-45814 or Root_GN7V-63860

403. Root_R_DTDPKIN-RXN_c
   Root_ATP + Root_TDP <-> Root_ADP + Root_TTP  (cytosol)
   Genes: Root_GN7V-45814 or Root_GN7V-63860

404. Root_R_DTMPKI-RXN_c
   Root_ATP + Root_TMP <-> Root_ADP + Root_TDP  (cytosol)
   Genes: Root_GN7V-55791

405. Root_R_GDPKIN-RXN_c
   Root_ATP + Root_GDP <-> Root_ADP + Root_GTP  (cytosol)
   Genes: Root_GN7V-52215 or Root_GN7V-56959

406. Root_R_GLYCEROL-KIN-RXN_c
   Root_ATP + Root_GLYCEROL <-> Root_ADP + Root_GLYCEROL-3P + Root_PROTON  (cytosol)
   Genes: Root_GN7V-66276 or Root_GN7V-41334 or Root_GN7V-47360 or Root_GN7V-63786

407. Root_R_PEPDEPHOS-RXN_c
   Root_ADP + Root_PHOSPHO-ENOL-PYRUVATE + Root_PROTON -> Root_ATP + Root_PYRUVATE  (cytosol)
   Genes: Root_GN7V-61371 or Root_GN7V-45782 or Root_GN7V-57101 or Root_GN7V-60279 or Root_GN7V-62821 or Root_GN7V-56812 or Root_GN7V-44387 or Root_GN7V-55915 or Root_GN7V-61721 or Root_GN7V-49766 or Root_GN7V-59270 or Root_GN7V-43480 or Root_GN7V-49119 or Root_GN7V-61073 or Root_GN7V-53913 or Root_GN7V-48333 or Root_GN7V-42312 or Root_GN7V-60240 or Root_GN7V-54240 or Root_GN7V-53932 or Root_GN7V-44234 or Root_GN7V-47703 or Root_GN7V-59698 or Root_GN7V-47290 or Root_GN7V-62456 or Root_GN7V-41536 or Root_GN7V-53109 or Root_GN7V-52693 or Root_GN7V-46462 or Root_GN7V-66392 or Root_GN7V-66640

408. TRS_AMMONIUM
   0.25 Leave_ATP + Root_AMMONIUM + 0.25 Root_ATP -> 0.25 Leave_ADP + Leave_AMMONIUM + 0.25 Leave_PROTON + 0.25 Leave_Pi + 0.25 Root_ADP + 0.25 Root_PROTON + 0.25 Root_Pi  (cytosol)

409. Root_R_PHOSGLYPHOS-RXN_c
   Root_ATP + Root_G3P <-> Root_ADP + Root_DPG  (cytosol)
   Genes: Root_GN7V-41144 or Root_GN7V-48188 or Root_GN7V-48876 or Root_GN7V-51855 or Root_GN7V-54103 or Root_GN7V-62886

410. Root_R_RXN-10862_c
   Root_ADP + Root_WATER -> Root_AMP + Root_PROTON + Root_Pi  (cytosol)
   Genes: Root_GN7V-45860 or Root_GN7V-61299 or Root_GN7V-61016 or Root_GN7V-63180 or Root_GN7V-52817 or Root_GN7V-43746 or Root_GN7V-52917

411. Root_R_ADENYL-KIN-RXN_c
   Root_AMP + Root_ATP -> 2 Root_ADP  (cytosol)
   Genes: Root_GN7V-66511 or Root_GN7V-42186 or Root_GN7V-42576 or Root_GN7V-43034 or Root_GN7V-43101 or Root_GN7V-43222 or Root_GN7V-45076 or Root_GN7V-46322 or Root_GN7V-46627 or Root_GN7V-47378 or Root_GN7V-47649 or Root_GN7V-47889 or Root_GN7V-56104 or Root_GN7V-58443 or Root_GN7V-58456 or Root_GN7V-60018 or Root_GN7V-62314 or Root_GN7V-63430 or Root_GN7V-63706 or Root_GN7V-64152

412. Root_R_AMP-DEAMINASE-RXN_c
   Root_AMP + Root_PROTON + Root_WATER -> Root_AMMONIUM + Root_IMP  (cytosol)
   Genes: Root_GN7V-42770 or Root_GN7V-43779 or Root_GN7V-50643 or Root_GN7V-56224 or Root_GN7V-56329 or Root_GN7V-59325 or Root_GN7V-60614

413. Root_R_ASNSYNA-RXN_c
   Root_AMMONIUM + Root_ATP + Root_L-ASPARTATE -> Root_AMP + Root_ASN + Root_PPI + Root_PROTON  (cytosol)
   Genes: Root_GN7V-64627 or Root_GN7V-65032 or Root_GN7V-45656 or Root_GN7V-47939 or Root_GN7V-52289 or Root_GN7V-53237 or Root_GN7V-56809 or Root_GN7V-60301 or Root_GN7V-62859

414. Root_R_RXN-12019_c
   Root_AMP + Root_Ox-Thioredoxin + 2 Root_PROTON + Root_SO3 -> Root_APS + Root_Red-Thioredoxin  (cytosol)
   Genes: Root_GN7V-57753 or Root_GN7V-57103 or Root_GN7V-53124

415. Root_R_ADENYLYLSULFATASE-RXN_c
   Root_APS + Root_WATER -> Root_AMP + 2 Root_PROTON + Root_SULFATE  (cytosol)
   Genes: Root_GN7V-45291 or Root_GN7V-55529 or Root_GN7V-53442 or Root_GN7V-57683 or Root_GN7V-40966 or Root_GN7V-65003 or Root_GN7V-65943 or Root_GN7V-66061 or Root_GN7V-66113 or Root_GN7V-66553 or Root_GN7V-66750

416. TRS_PROTON
   0.25 Leave_ATP + 0.25 Root_ATP + 0.75 Root_PROTON -> 0.25 Leave_ADP + 1.25 Leave_PROTON + 0.25 Leave_Pi + 0.25 Root_ADP + 0.25 Root_Pi  (cytosol)

417. TRS_Pi
   0.25 Leave_ATP + 0.25 Root_ATP + 0.75 Root_Pi -> 0.25 Leave_ADP + 0.25 Leave_PROTON + 1.25 Leave_Pi + 0.25 Root_ADP + 0.25 Root_PROTON  (cytosol)

418. Root_R_1.1.1.271-RXN_c
   Root_GDP-4-DEHYDRO-6-DEOXY-D-MANNOSE + Root_NADPH + Root_PROTON -> Root_CPD-13118 + Root_NADP  (cytosol)
   Genes: Root_GN7V-59843 or Root_GN7V-61539

419. Root_R_1.2.1.9-RXN_c
   Root_GAP + Root_NADP + Root_WATER -> Root_G3P + Root_NADPH + 2 Root_PROTON  (cytosol)
   Genes: Root_GN7V-40845 or Root_GN7V-59457 or Root_GN7V-59982

420. Root_R_3-PHOSPHOGLYCERATE-PHOSPHATASE-RXN_c
   Root_G3P + Root_WATER -> Root_GLYCERATE + Root_Pi  (cytosol)
   Genes: Root_GN7V-42958

421. Root_R_2.7.1.90-RXN_c
   Root_FRUCTOSE-6P + Root_PPI <-> Root_FRUCTOSE-16-DIPHOSPHATE + Root_PROTON + Root_Pi  (cytosol)
   Genes: Root_GN7V-41729 or Root_GN7V-42592 or Root_GN7V-43959 or Root_GN7V-44369 or Root_GN7V-51164 or Root_GN7V-52282 or Root_GN7V-52417 or Root_GN7V-52437 or Root_GN7V-54647 or Root_GN7V-55758 or Root_GN7V-55937 or Root_GN7V-63268

422. Root_R_F16ALDOLASE-RXN_c
   Root_FRUCTOSE-16-DIPHOSPHATE <-> Root_DIHYDROXY-ACETONE-PHOSPHATE + Root_GAP  (cytosol)
   Genes: Root_GN7V-64230 or Root_GN7V-58287 or Root_GN7V-51992 or Root_GN7V-61737 or Root_GN7V-51502 or Root_GN7V-56214 or Root_GN7V-58257 or Root_GN7V-50120 or Root_GN7V-55582 or Root_GN7V-48939 or Root_GN7V-48629 or Root_GN7V-52776 or Root_GN7V-44396 or Root_GN7V-52823 or Root_GN7V-40724

423. Root_R_GLYC3PDEHYDROGBIOSYN-RXN_c
   Root_DIHYDROXY-ACETONE-PHOSPHATE + Root_NADPH + Root_PROTON -> Root_GLYCEROL-3P + Root_NADP  (cytosol)

424. Root_R_GLU6PDEHYDROG-RXN_c
   Root_GLC-6-P + Root_NADP -> Root_D-6-P-GLUCONO-DELTA-LACTONE + Root_NADPH + Root_PROTON  (cytosol)
   Genes: Root_GN7V-45131 or Root_GN7V-46335 or Root_GN7V-47220 or Root_GN7V-49684 or Root_GN7V-53637 or Root_GN7V-55001 or Root_GN7V-57152 or Root_GN7V-60757 or Root_GN7V-61008 or Root_GN7V-63790

425. Root_R_6PGLUCONOLACT-RXN_c
   Root_D-6-P-GLUCONO-DELTA-LACTONE + Root_WATER -> Root_CPD-2961 + Root_PROTON  (cytosol)
   Genes: Root_GN7V-43815 or Root_GN7V-46258 or Root_GN7V-53560 or Root_GN7V-59532 or Root_GN7V-60776 or Root_GN7V-63712

426. Root_R_RXN-9952_c
   Root_CPD-2961 + Root_NADP -> Root_CARBON-DIOXIDE + Root_NADPH + Root_RIBULOSE-5P  (cytosol)
   Genes: Root_GN7V-49806 or Root_GN7V-62523 or Root_GN7V-52307 or Root_GN7V-43181 or Root_GN7V-41617

427. Root_R_ISOCITDEH-RXN_c
   Root_NADP + Root_THREO-DS-ISO-CITRATE <-> Root_2-KETOGLUTARATE + Root_CARBON-DIOXIDE + Root_NADPH  (cytosol)
   Genes: Root_GN7V-41191 or Root_GN7V-41964 or Root_GN7V-49349 or Root_GN7V-50896 or Root_GN7V-54368 or Root_GN7V-59138

428. Root_R_1.5.1.8-RXN_c
   Root_2-KETOGLUTARATE + Root_LYS + Root_NADPH + Root_PROTON -> Root_NADP + Root_SACCHAROPINE + Root_WATER  (cytosol)
   Genes: Root_GN7V-48641 or Root_GN7V-59155

429. Root_R_GLUTAMATE-DEHYDROGENASE-NADP+-RXN_c
   Root_GLT + Root_NADP + Root_WATER <-> Root_2-KETOGLUTARATE + Root_AMMONIUM + Root_NADPH + Root_PROTON  (cytosol)
   Genes: Root_GN7V-43745 or Root_GN7V-45912 or Root_GN7V-50276 or Root_GN7V-53809 or Root_GN7V-63547 or Root_GN7V-63988

430. Root_R_2-AMINOADIPATE-AMINOTRANSFERASE-RXN_c
   Root_2-KETOGLUTARATE + Root_CPD-468 -> Root_2K-ADIPATE + Root_GLT  (cytosol)

431. TRS_GLT
   0.25 Leave_ATP + 0.25 Root_ATP + Root_GLT -> 0.25 Leave_ADP + Leave_GLT + 0.25 Leave_PROTON + 0.25 Leave_Pi + 0.25 Root_ADP + 0.25 Root_PROTON + 0.25 Root_Pi  (cytosol)

432. TSR_GLT
   0.25 Leave_ATP + Leave_GLT + 0.25 Root_ATP -> 0.25 Leave_ADP + 0.25 Leave_PROTON + 0.25 Leave_Pi + 0.25 Root_ADP + Root_GLT + 0.25 Root_PROTON + 0.25 Root_Pi  (cytosol)

433. Root_R_ALANINE-AMINOTRANSFERASE-RXN_c
   Root_2-KETOGLUTARATE + Root_L-ALPHA-ALANINE <-> Root_GLT + Root_PYRUVATE  (cytosol)
   Genes: Root_GN7V-46060 or Root_GN7V-51425 or Root_GN7V-59124 or Root_GN7V-53081 or Root_GN7V-64082 or Root_GN7V-42853

434. Root_R_ASPAMINOTRANS-RXN_c
   Root_2-KETOGLUTARATE + Root_L-ASPARTATE <-> Root_GLT + Root_OXALACETIC_ACID  (cytosol)
   Genes: Root_GN7V-55492 or Root_GN7V-63780 or Root_GN7V-48344 or Root_GN7V-50509 or Root_GN7V-62172 or Root_GN7V-48800 or Root_GN7V-43846 or Root_GN7V-49869 or Root_GN7V-49377 or Root_GN7V-47897 or Root_GN7V-47759 or Root_GN7V-47635 or Root_GN7V-61625 or Root_GN7V-50050 or Root_GN7V-42854 or Root_GN7V-64674

435. Root_R_BRANCHED-CHAINAMINOTRANSFERVAL-RXN_c
   Root_2-KETOGLUTARATE + Root_VAL <-> Root_2-KETO-ISOVALERATE + Root_GLT  (cytosol)
   Genes: Root_GN7V-55135 or Root_GN7V-61045

436. Root_R_3-CH3-2-OXOBUTANOATE-OH-CH3-XFER-RXN_c
   Root_2-KETO-ISOVALERATE + Root_METHYLENE-THF + Root_WATER -> Root_2-DEHYDROPANTOATE + Root_THF  (cytosol)
   Genes: Root_GN7V-53644 or Root_GN7V-55909 or Root_GN7V-56312

437. Root_R_2-DEHYDROPANTOATE-REDUCT-RXN_c
   Root_2-DEHYDROPANTOATE + Root_NADPH + Root_PROTON -> Root_L-PANTOATE + Root_NADP  (cytosol)

438. Root_R_PANTOATE-BETA-ALANINE-LIG-RXN_c
   Root_ATP + Root_B-ALANINE + Root_L-PANTOATE -> Root_AMP + Root_PANTOTHENATE + Root_PPI + Root_PROTON  (cytosol)
   Genes: Root_GN7V-42423 or Root_GN7V-49893

439. Root_R_PANTOTHENATE-KIN-RXN_c
   Root_ATP + Root_PANTOTHENATE -> Root_4-P-PANTOTHENATE + Root_ADP + Root_PROTON  (cytosol)
   Genes: Root_GN7V-45423 or Root_GN7V-46648 or Root_GN7V-48213 or Root_GN7V-48430 or Root_GN7V-48786 or Root_GN7V-50285 or Root_GN7V-50961 or Root_GN7V-58808 or Root_GN7V-59196

440. Root_R_P-PANTOCYSLIG-RXN_c
   Root_4-P-PANTOTHENATE + Root_CTP + Root_CYS -> Root_CMP + Root_PPI + Root_PROTON + Root_R-4-PHOSPHOPANTOTHENOYL-L-CYSTEINE  (cytosol)
   Genes: Root_GN7V-48857 or Root_GN7V-62868

441. Root_R_RXN-14026_c
   Root_CMP + Root_WATER -> Root_CYTIDINE + Root_Pi  (cytosol)
   Genes: Root_GN7V-52353

442. Root_R_CYTIDEAM2-RXN_c
   Root_CYTIDINE + Root_PROTON + Root_WATER -> Root_AMMONIUM + Root_URIDINE  (cytosol)
   Genes: Root_GN7V-43648 or Root_GN7V-53945 or Root_GN7V-59444 or Root_GN7V-61024

443. Root_R_GLUTAMINESYN-RXN_c
   Root_AMMONIUM + Root_ATP + Root_GLT -> Root_ADP + Root_GLN + Root_PROTON + Root_Pi  (cytosol)
   Genes: Root_GN7V-47920 or Root_GN7V-50185 or Root_GN7V-50283 or Root_GN7V-53236 or Root_GN7V-55666 or Root_GN7V-56667 or Root_GN7V-56833 or Root_GN7V-56947 or Root_GN7V-57534 or Root_GN7V-60144 or Root_GN7V-61211 or Root_GN7V-61885 or Root_GN7V-63540 or Root_GN7V-63589

444. TRS_GLN
   0.25 Leave_ATP + 0.25 Root_ATP + Root_GLN -> 0.25 Leave_ADP + Leave_GLN + 0.25 Leave_PROTON + 0.25 Leave_Pi + 0.25 Root_ADP + 0.25 Root_PROTON + 0.25 Root_Pi  (cytosol)

445. Leave_R_GLUTAMINE--TRNA-LIGASE-RXN_c
   Leave_ATP + Leave_GLN-tRNAs + Leave_GLN -> Leave_AMP + Leave_Charged-GLN-tRNAs + Leave_PPI  (cytosol)
   Genes: Leave_GN7V-42398 or Leave_GN7V-49021 or Leave_GN7V-50353 or Leave_GN7V-58108

446. TSR_GLN
   0.25 Leave_ATP + Leave_GLN + 0.25 Root_ATP -> 0.25 Leave_ADP + 0.25 Leave_PROTON + 0.25 Leave_Pi + 0.25 Root_ADP + Root_GLN + 0.25 Root_PROTON + 0.25 Root_Pi  (cytosol)

447. Root_R_ASNSYNB-RXN_c
   Root_ATP + Root_GLN + Root_L-ASPARTATE + Root_WATER -> Root_AMP + Root_ASN + Root_GLT + Root_PPI + Root_PROTON  (cytosol)
   Genes: Root_GN7V-64627 or Root_GN7V-65032 or Root_GN7V-45656 or Root_GN7V-47939 or Root_GN7V-52289 or Root_GN7V-53237 or Root_GN7V-56809 or Root_GN7V-60301 or Root_GN7V-62859

448. Root_R_ASPARAGHYD-RXN_c
   Root_ASN + Root_WATER -> Root_AMMONIUM + Root_L-ASPARTATE  (cytosol)
   Genes: Root_GN7V-45075 or Root_GN7V-50587 or Root_GN7V-49592 or Root_GN7V-55296 or Root_GN7V-42716 or Root_GN7V-53100 or Root_GN7V-62762

449. Root_R_GMP-SYN-NH3-RXN_c
   Root_AMMONIUM + Root_ATP + Root_XANTHOSINE-5-PHOSPHATE -> Root_AMP + Root_GMP + Root_PPI + 2 Root_PROTON  (cytosol)

450. Root_R_GUANYL-KIN-RXN_c
   Root_ATP + Root_GMP -> Root_ADP + Root_GDP  (cytosol)
   Genes: Root_GN7V-66692 or Root_GN7V-40631 or Root_GN7V-50096 or Root_GN7V-50294 or Root_GN7V-50818 or Root_GN7V-56129 or Root_GN7V-56831

451. Root_R_GDPREDUCT-RXN_c
   Root_GDP + Root_Red-Thioredoxin -> Root_DGDP + Root_Ox-Thioredoxin + Root_WATER  (cytosol)

452. Root_R_RXN-9944_c
   Root_Ox-Thioredoxin + 2 Root_PROTON + 2 Root_Reduced-ferredoxins -> 2 Root_Oxidized-ferredoxins + Root_Red-Thioredoxin  (cytosol)
   Genes: Root_GN7V-66867 or Root_GN7V-67232 or Root_GN7V-52955 or Root_GN7V-60871

453. Root_R_RXN-12878_c
   Root_GLT + 2 Root_Oxidized-ferredoxins + Root_WATER -> Root_2-KETOGLUTARATE + Root_AMMONIUM + 2 Root_PROTON + 2 Root_Reduced-ferredoxins  (cytosol)
   Genes: Root_GN7V-61857 or Root_GN7V-43205

454. Root_R_RXN-14325_c
   Root_AMMONIUM + Root_ATP + Root_UTP -> Root_ADP + Root_CTP + 2 Root_PROTON + Root_Pi  (cytosol)

455. Root_R_1.1.1.34-RXN_c
   Root_3-HYDROXY-3-METHYL-GLUTARYL-COA + 2 Root_NADPH + 2 Root_PROTON -> Root_CO-A + Root_MEVALONATE + 2 Root_NADP  (cytosol)
   Genes: Root_GN7V-40990 or Root_GN7V-42086 or Root_GN7V-42849 or Root_GN7V-46487 or Root_GN7V-48396 or Root_GN7V-55421 or Root_GN7V-56510 or Root_GN7V-57328

456. Root_R_4-COUMARATE--COA-LIGASE-RXN_c
   Root_ATP + Root_CO-A + Root_COUMARATE -> Root_AMP + Root_P-COUMAROYL-COA + Root_PPI  (cytosol)
   Genes: Root_GN7V-64294 or Root_GN7V-64041 or Root_GN7V-55874 or Root_GN7V-56289 or Root_GN7V-44532 or Root_GN7V-62463 or Root_GN7V-42736 or Root_GN7V-47330 or Root_GN7V-44586 or Root_GN7V-54983 or Root_GN7V-47573 or Root_GN7V-46125 or Root_GN7V-52216 or Root_GN7V-50622 or Root_GN7V-55463 or Root_GN7V-50616 or Root_GN7V-50615 or Root_GN7V-62128 or Root_GN7V-42917 or Root_GN7V-42246 or Root_GN7V-41835 or Root_GN7V-53578 or Root_GN7V-53269 or Root_GN7V-59036 or Root_GN7V-54556 or Root_GN7V-64859

457. Root_R_2.3.1.133-RXN_c
   Root_P-COUMAROYL-COA + Root_SHIKIMATE -> Root_CO-A + Root_CPD-412  (cytosol)
   Genes: Root_GN7V-58092 or Root_GN7V-57698 or Root_GN7V-55372 or Root_GN7V-50370 or Root_GN7V-43990 or Root_GN7V-64351 or Root_GN7V-61876 or Root_GN7V-49808 or Root_GN7V-56075 or Root_GN7V-55278 or Root_GN7V-60590 or Root_GN7V-42848 or Root_GN7V-44519 or Root_GN7V-53575 or Root_GN7V-41728 or Root_GN7V-41140 or Root_GN7V-52180 or Root_GN7V-63044 or Root_GN7V-44942 or Root_GN7V-56656 or Root_GN7V-52217 or Root_GN7V-44461 or Root_GN7V-56294 or Root_GN7V-43907 or Root_GN7V-55858 or Root_GN7V-49708 or Root_GN7V-43366 or Root_GN7V-42892 or Root_GN7V-54892 or Root_GN7V-63725 or Root_GN7V-41725 or Root_GN7V-47742 or Root_GN7V-59236 or Root_GN7V-61678 or Root_GN7V-40812 or Root_GN7V-40809 or Root_GN7V-52789 or Root_GN7V-52687 or Root_GN7V-52645 or Root_GN7V-64695 or Root_GN7V-65136 or Root_GN7V-65910

458. Root_R_6.2.1.34-RXN_c
   Root_ATP + Root_CO-A + Root_FERULIC-ACID -> Root_AMP + Root_FERULOYL-COA + Root_PPI  (cytosol)
   Genes: Root_GN7V-64294 or Root_GN7V-64041 or Root_GN7V-55874 or Root_GN7V-56289 or Root_GN7V-44532 or Root_GN7V-62463 or Root_GN7V-42736 or Root_GN7V-47330

459. Root_R_RXN-1106_c
   Root_FERULOYL-COA + Root_NADPH + Root_PROTON -> Root_CO-A + Root_CONIFERYL-ALDEHYDE + Root_NADP  (cytosol)
   Genes: Root_GN7V-64188

460. Root_R_ACETYL-COA-ACETYLTRANSFER-RXN_c
   2 Root_ACETYL-COA <-> Root_ACETOACETYL-COA + Root_CO-A  (cytosol)
   Genes: Root_GN7V-51440 or Root_GN7V-48250 or Root_GN7V-47291 or Root_GN7V-40728

461. Root_R_HYDROXYMETHYLGLUTARYL-COA-SYNTHASE-RXN_c
   Root_ACETOACETYL-COA + Root_ACETYL-COA + Root_WATER -> Root_3-HYDROXY-3-METHYL-GLUTARYL-COA + Root_CO-A + Root_PROTON  (cytosol)
   Genes: Root_GN7V-65369 or Root_GN7V-40939 or Root_GN7V-46547 or Root_GN7V-52676 or Root_GN7V-54948 or Root_GN7V-55225 or Root_GN7V-55817

462. Root_R_ATP-CITRATE-PRO-S--LYASE-RXN_c
   Root_ATP + Root_CIT + Root_CO-A -> Root_ACETYL-COA + Root_ADP + Root_OXALACETIC_ACID + Root_Pi  (cytosol)
   Genes: Root_GN7V-40936 or Root_GN7V-45274 or Root_GN7V-48631 or Root_GN7V-53058 or Root_GN7V-53768 or Root_GN7V-57385 or Root_GN7V-58292 or Root_GN7V-59896 or Root_GN7V-60578 or Root_GN7V-62431 or Root_GN7V-63846

463. Root_R_SERINE-O-ACETTRAN-RXN_c
   Root_ACETYL-COA + Root_SER -> Root_ACETYLSERINE + Root_CO-A  (cytosol)
   Genes: Root_GN7V-44308 or Root_GN7V-44907 or Root_GN7V-51161 or Root_GN7V-52357 or Root_GN7V-53129 or Root_GN7V-54891 or Root_GN7V-55149 or Root_GN7V-57443 or Root_GN7V-62125 or Root_GN7V-63283 or Root_GN7V-63617 or Root_GN7V-63880

464. Root_R_ACSERLY-RXN_c
   Root_ACETYLSERINE + Root_HS -> Root_ACET + Root_CYS + Root_PROTON  (cytosol)
   Genes: Root_GN7V-50667 or Root_GN7V-42479 or Root_GN7V-51730 or Root_GN7V-63511 or Root_GN7V-57535 or Root_GN7V-44668 or Root_GN7V-56155 or Root_GN7V-49692 or Root_GN7V-42488 or Root_GN7V-63010 or Root_GN7V-52588 or Root_GN7V-63498 or Root_GN7V-47216 or Root_GN7V-42587 or Root_GN7V-47574 or Root_GN7V-54571 or Root_GN7V-56201 or Root_GN7V-48837 or Root_GN7V-58988

465. Root_R_CYSTEINE--TRNA-LIGASE-RXN_c
   Root_ATP + Root_CYS-tRNAs + Root_CYS + Root_PROTON -> Root_AMP + Root_Charged-CYS-tRNAs + Root_PPI  (cytosol)
   Genes: Root_GN7V-43326 or Root_GN7V-44131 or Root_GN7V-44973 or Root_GN7V-52360 or Root_GN7V-55541

466. Root_R_BiomassRoot
   51.9526 Root_4-AMINO-BUTYRATE + 38.0022 Root_5-OXOPROLINE + 102.342 Root_ALPHA-D-GALACTOSE + 1.89973 Root_ATP + 681.77 Root_BETA-D-FRUCTOSE + 1492.16 Root_CELLULOSE + 25.756 Root_CIT + 354.311 Root_CONIFERYL-ALCOHOL + 33.4682 Root_COUMARYL-ALCOHOL + 41.7734 Root_CYS + 48.6961 Root_Charged-ALA-tRNAs + 0.243643 Root_Charged-ASN-tRNAs + 36.5117 Root_Charged-ASP-tRNAs + 1.88307 Root_Charged-CYS-tRNAs + 25.4945 Root_Charged-GLN-tRNAs + 28.3815 Root_Charged-GLT-tRNAs + 47.9047 Root_Charged-GLY-tRNAs + 26.9478 Root_Charged-ILE-tRNAs + 36.2519 Root_Charged-LEU-tRNAs + 120.018 Root_Charged-LYS-tRNAs + 10.92 Root_Charged-MET-tRNAs + 23.9382 Root_Charged-PHE-tRNAs + 36.7461 Root_Charged-PRO-tRNAs + 35.0128 Root_Charged-SER-tRNAs + 29.8354 Root_Charged-THR-tRNAs + 0.188491 Root_Charged-TRP-tRNAs + 16.0322 Root_Charged-TYR-tRNAs + 37.0417 Root_Charged-VAL-tRNAs + 10.2585 Root_DATP + 6.28749 Root_DCTP + 6.28749 Root_DGTP + 75.8243 Root_FUM + 224.364 Root_GDP-L-GALACTOSE + 60.3337 Root_GDP-MANNOSE + 36.5521 Root_GLC + 82.6808 Root_GLT + 6.15095 Root_GLY + 1.89973 Root_GTP + 8.06783 Root_ILE + 142.759 Root_L-ALPHA-ALANINE + 45.6342 Root_L-ASPARTATE + 20.3366 Root_LEU + 18.2 Root_LINOLEIC_ACID + 6.71812 Root_LYS + 120.057 Root_MAL + 3.45466 Root_MET + 29.7473 Root_MYO-INOSITOL + 29.7473 Root_OLEATE-CPD + 24.8148 Root_PALMITATE + 3.976 Root_PHE + 9.98991 Root_PRO + 73.1291 Root_PUTRESCINE + 152.149 Root_RIBOSE-5P + 50.4591 Root_SER + 45.9482 Root_SINAPYL-ALCOHOL + 30.3845 Root_STEARIC_ACID + 4.43973 Root_SUCROSE + 5.95322 Root_SUC + 40.5179 Root_THR + 10.2585 Root_TTP + 21.3099 Root_TYR + 1066.36 Root_UDP-D-XYLOSE + 23.6161 Root_UDP-GLUCOSE + 250.408 Root_UDP-L-RHAMNOSE + 1.89973 Root_UTP + 12.4967 Root_VAL + 2227.82 Root_WATER -> 48.6961 Root_ALA-tRNAs + 0.243643 Root_ASN-tRNAs + 36.5117 Root_ASP-tRNAs + Root_BiomassRoot + 0.899732 Root_CTP + 1.88307 Root_CYS-tRNAs + 284.697 Root_GDP + 25.4945 Root_GLN-tRNAs + 28.3815 Root_GLT-tRNAs + 47.9047 Root_GLY-tRNAs + 26.9478 Root_ILE-tRNAs + 36.2519 Root_LEU-tRNAs + 120.018 Root_LYS-tRNAs + 10.92 Root_MET-tRNAs + 23.9382 Root_PHE-tRNAs + 40.691 Root_PPI + 36.7461 Root_PRO-tRNAs + 1009.88 Root_PROTON + 35.0128 Root_SER-tRNAs + 29.8354 Root_THR-tRNAs + 0.188491 Root_TRP-tRNAs + 16.0322 Root_TYR-tRNAs + 1340.38 Root_UDP + 37.0417 Root_VAL-tRNAs  (cytosol)

467. Root_R_ALANINE--TRNA-LIGASE-RXN_c
   Root_ALA-tRNAs + Root_ATP + Root_L-ALPHA-ALANINE + Root_PROTON -> Root_AMP + Root_Charged-ALA-tRNAs + Root_PPI  (cytosol)
   Genes: Root_GN7V-65542 or Root_GN7V-67035 or Root_GN7V-47511 or Root_GN7V-52801 or Root_GN7V-56866 or Root_GN7V-64169

468. Root_R_GLUC1PURIDYLTRANS-RXN_c
   Root_GLC-1-P + Root_PROTON + Root_UTP <-> Root_CPD-12575 + Root_PPI  (cytosol)
   Genes: Root_GN7V-64723 or Root_GN7V-65436 or Root_GN7V-65589 or Root_GN7V-65596 or Root_GN7V-66439 or Root_GN7V-40817 or Root_GN7V-45228 or Root_GN7V-45456 or Root_GN7V-47282 or Root_GN7V-49374 or Root_GN7V-50179 or Root_GN7V-58655 or Root_GN7V-58921 or Root_GN7V-61156

469. Root_R_2.4.1.111-RXN_c
   Root_CONIFERYL-ALCOHOL + Root_CPD-12575 -> Root_CPD-1777 + Root_PROTON + Root_UDP  (cytosol)
   Genes: Root_GN7V-42717 or Root_GN7V-55129 or Root_GN7V-46804 or Root_GN7V-42579 or Root_GN7V-53610 or Root_GN7V-41356 or Root_GN7V-58566

470. Root_R_CONIFERIN-BETA-GLUCOSIDASE-RXN_c
   Root_CPD-1777 + Root_WATER -> Root_CONIFERYL-ALCOHOL + Root_GLC  (cytosol)
   Genes: Root_GN7V-62371 or Root_GN7V-60051 or Root_GN7V-52659

471. Root_R_ALDOSE-1-EPIMERASE-RXN_c
   Root_ALPHA-GLUCOSE <-> Root_GLC  (cytosol)
   Genes: Root_GN7V-45980 or Root_GN7V-45849 or Root_GN7V-51746 or Root_GN7V-45616 or Root_GN7V-61396 or Root_GN7V-50779 or Root_GN7V-56849 or Root_GN7V-44663 or Root_GN7V-47563 or Root_GN7V-51415 or Root_GN7V-42235

472. Root_R_GLUCISOM-RXN_c
   Root_GLC <-> Root_FRU  (cytosol)

473. Root_R_SUCROSE-SYNTHASE-RXN_c
   Root_FRU + Root_UDP-GLUCOSE <-> Root_PROTON + Root_SUCROSE + Root_UDP  (cytosol)
   Genes: Root_GN7V-40536 or Root_GN7V-45788 or Root_GN7V-52256 or Root_GN7V-53194 or Root_GN7V-56389 or Root_GN7V-58245 or Root_GN7V-60190 or Root_GN7V-60612 or Root_GN7V-60904

474. Root_R_1.14.13.36-RXN_c
   Root_4-COUMAROYLQUINATE + Root_NADPH + Root_OXYGEN-MOLECULE + Root_PROTON -> Root_CAFFEOYLQUINATE + Root_NADP + Root_WATER  (cytosol)
   Genes: Root_GN7V-41511

475. Root_R_RXN-2622_c
   Root_CAFFEOYLQUINATE + Root_CO-A -> Root_CAFFEOYL-COA + Root_QUINATE  (cytosol)
   Genes: Root_GN7V-64351 or Root_GN7V-53575 or Root_GN7V-64695 or Root_GN7V-65366 or Root_GN7V-65445 or Root_GN7V-65910

476. Root_R_CAFFEOYL-COA-O-METHYLTRANSFERASE-RXN_c
   Root_CAFFEOYL-COA + Root_S-ADENOSYLMETHIONINE -> Root_ADENOSYL-HOMO-CYS + Root_FERULOYL-COA + Root_PROTON  (cytosol)
   Genes: Root_GN7V-62489 or Root_GN7V-66006 or Root_GN7V-43417 or Root_GN7V-44088 or Root_GN7V-49716 or Root_GN7V-55094 or Root_GN7V-55471 or Root_GN7V-56146 or Root_GN7V-56670 or Root_GN7V-58831 or Root_GN7V-60969 or Root_GN7V-61761 or Root_GN7V-62361 or Root_GN7V-63765

477. Root_R_ADENOSYLHOMOCYSTEINASE-RXN_c
   Root_ADENOSYL-HOMO-CYS + Root_WATER -> Root_ADENOSINE + Root_HOMO-CYS  (cytosol)
   Genes: Root_GN7V-42379 or Root_GN7V-46403 or Root_GN7V-58820 or Root_GN7V-62324

478. Root_R_ADENOSINE-KINASE-RXN_c
   Root_ADENOSINE + Root_ATP -> Root_ADP + Root_AMP + Root_PROTON  (cytosol)
   Genes: Root_GN7V-66442 or Root_GN7V-49849 or Root_GN7V-51287 or Root_GN7V-51617 or Root_GN7V-52350 or Root_GN7V-53943

479. Root_R_1.5.1.20-RXN_c
   Root_METHYLENE-THF + Root_NADH + Root_PROTON -> Root_5-METHYL-THF + Root_NAD  (cytosol)
   Genes: Root_GN7V-52161 or Root_GN7V-63761

480. Root_R_1.1.1.255-RXN_c
   Root_MANNITOL + Root_NAD -> Root_CPD-15373 + Root_NADH + Root_PROTON  (cytosol)

481. Root_R_RXN-14500_c
   Root_CPD-15373 <-> Root_D-mannopyranose  (cytosol)

482. Root_R_MANNKIN-RXN_c
   Root_ATP + Root_D-mannopyranose -> Root_ADP + Root_MANNOSE-6P + Root_PROTON  (cytosol)
   Genes: Root_GN7V-43253 or Root_GN7V-57088 or Root_GN7V-49822 or Root_GN7V-41644

483. Root_R_MANNOSE-6-PHOSPHATE-6-REDUCTASE-RXN_c
   Root_MANNOSE-6P + Root_NADPH + Root_PROTON -> Root_MANNITOL-1P + Root_NADP  (cytosol)
   Genes: Root_GN7V-40862

484. Root_R_MANNITOL-1-PHOSPHATASE-RXN_c
   Root_MANNITOL-1P + Root_WATER -> Root_MANNITOL + Root_Pi  (cytosol)

485. Root_R_GAPOXNPHOSPHN-RXN_c
   Root_GAP + Root_NAD + Root_Pi <-> Root_DPG + Root_NADH + Root_PROTON  (cytosol)
   Genes: Root_GN7V-46171 or Root_GN7V-44444 or Root_GN7V-54075 or Root_GN7V-57445 or Root_GN7V-53553 or Root_GN7V-66521 or Root_GN7V-45370 or Root_GN7V-47655 or Root_GN7V-49632 or Root_GN7V-51082 or Root_GN7V-51273 or Root_GN7V-56340 or Root_GN7V-58526 or Root_GN7V-58711 or Root_GN7V-59014 or Root_GN7V-60975

486. Root_R_MALATE-DEH-RXN_c
   Root_MAL + Root_NAD <-> Root_NADH + Root_OXALACETIC_ACID + Root_PROTON  (cytosol)
   Genes: Root_GN7V-64411 or Root_GN7V-63744 or Root_GN7V-62670 or Root_GN7V-61234 or Root_GN7V-60222 or Root_GN7V-58493 or Root_GN7V-55246 or Root_GN7V-52413 or Root_GN7V-51674 or Root_GN7V-43584 or Root_GN7V-43515 or Root_GN7V-41749 or Root_GN7V-41749 or Root_GN7V-43515 or Root_GN7V-43584 or Root_GN7V-51674 or Root_GN7V-52413 or Root_GN7V-55246 or Root_GN7V-58493 or Root_GN7V-60222 or Root_GN7V-61234 or Root_GN7V-62670 or Root_GN7V-63744 or Root_GN7V-64411

487. Root_R_PYRROLINECARBREDUCT-RXN-NAD_c
   Root_L-DELTA1-PYRROLINE_5-CARBOXYLATE + Root_NADH + 2 Root_PROTON -> Root_NAD + Root_PRO  (cytosol)
   Genes: Root_GN7V-47126 or Root_GN7V-56268

488. Root_R_1.5.1.9-RXN_c
   Root_NAD + Root_SACCHAROPINE + Root_WATER -> Root_ALLYSINE + Root_GLT + Root_NADH + Root_PROTON  (cytosol)
   Genes: Root_GN7V-48641 or Root_GN7V-59155

489. Root_R_ALLYSINE-DEHYDROG-RXN_c
   Root_ALLYSINE + Root_NAD + Root_WATER -> Root_CPD-468 + Root_NADH + 2 Root_PROTON  (cytosol)

490. Root_R_RXN-10745-NAD_c
   Root_NADH + Root_OXYGEN-MOLECULE + Root_PROTON -> Root_HYDROGEN-PEROXIDE + Root_NAD  (cytosol)
   Genes: Root_GN7V-65412 or Root_GN7V-40491 or Root_GN7V-41966 or Root_GN7V-45885 or Root_GN7V-48192 or Root_GN7V-49317 or Root_GN7V-50188 or Root_GN7V-50569 or Root_GN7V-50851 or Root_GN7V-51779 or Root_GN7V-52398 or Root_GN7V-54261 or Root_GN7V-56857 or Root_GN7V-57414 or Root_GN7V-60306 or Root_GN7V-60887 or Root_GN7V-62266 or Root_GN7V-62557

491. Root_R_L-ASCORBATE-PEROXIDASE-RXN_c
   Root_ASCORBATE + Root_HYDROGEN-PEROXIDE + Root_PROTON -> Root_L-DEHYDRO-ASCORBATE + 2 Root_WATER  (cytosol)
   Genes: Root_GN7V-59729 or Root_GN7V-41364

492. Root_R_1.8.5.1-RXN_c
   2 Root_GLUTATHIONE + Root_L-DEHYDRO-ASCORBATE -> Root_ASCORBATE + Root_OXIDIZED-GLUTATHIONE + Root_PROTON  (cytosol)
   Genes: Root_GN7V-48942 or Root_GN7V-52337 or Root_GN7V-63623 or Root_GN7V-64803 or Root_GN7V-65178 or Root_GN7V-65483 or Root_GN7V-65850 or Root_GN7V-65899 or Root_GN7V-66048 or Root_GN7V-66098 or Root_GN7V-66117 or Root_GN7V-66372 or Root_GN7V-66404 or Root_GN7V-66953 or Root_GN7V-67173 or Root_GN7V-63573

493. Root_R_RXN-12440_c
   Root_ASCORBATE + Root_HYDROGEN-PEROXIDE + Root_PROTON -> Root_L-DEHYDRO-ASCORBATE + 2 Root_WATER  (cytosol)
   Genes: Root_GN7V-51371 or Root_GN7V-66646 or Root_GN7V-67004 or Root_GN7V-66229 or Root_GN7V-64993 or Root_GN7V-57833 or Root_GN7V-51428 or Root_GN7V-51969 or Root_GN7V-41889 or Root_GN7V-53242 or Root_GN7V-46867 or Root_GN7V-66899 or Root_GN7V-61834 or Root_GN7V-41364 or Root_GN7V-44035 or Root_GN7V-59729 or Root_GN7V-63811 or Root_GN7V-56637

494. TRS_WATER
   Root_WATER -> Leave_WATER  (cytosol)

495. Leave_R_PHOSPHOENOLPYRUVATE-PHOSPHATASE-RXN_c
   Leave_PHOSPHO-ENOL-PYRUVATE + Leave_WATER -> Leave_PYRUVATE + Leave_Pi  (cytosol)
   Genes: Leave_GN7V-49321 or Leave_GN7V-43544 or Leave_GN7V-42958 or Leave_GN7V-42150 or Leave_GN7V-46716 or Leave_GN7V-58640

496. Leave_R_SERINE--PYRUVATE-AMINOTRANSFERASE-RXN_c
   Leave_PYRUVATE + Leave_SER <-> Leave_L-ALPHA-ALANINE + Leave_OH-PYR  (cytosol)
   Genes: Leave_GN7V-59731 or Leave_GN7V-45255 or Leave_GN7V-56967

497. TSR_L-ALPHA-ALANINE
   0.25 Leave_ATP + Leave_L-ALPHA-ALANINE + 0.25 Root_ATP -> 0.25 Leave_ADP + 0.25 Leave_PROTON + 0.25 Leave_Pi + 0.25 Root_ADP + Root_L-ALPHA-ALANINE + 0.25 Root_PROTON + 0.25 Root_Pi  (cytosol)

498. TRS_L-ALPHA-ALANINE
   0.25 Leave_ATP + 0.25 Root_ATP + Root_L-ALPHA-ALANINE -> 0.25 Leave_ADP + Leave_L-ALPHA-ALANINE + 0.25 Leave_PROTON + 0.25 Leave_Pi + 0.25 Root_ADP + 0.25 Root_PROTON + 0.25 Root_Pi  (cytosol)

499. Root_R_2.7.7.1-RXN_c
   Root_ATP + Root_NICOTINAMIDE_NUCLEOTIDE + Root_PROTON -> Root_NAD + Root_PPI  (cytosol)
   Genes: Root_GN7V-67005 or Root_GN7V-41394 or Root_GN7V-46041 or Root_GN7V-51385 or Root_GN7V-56116

500. Root_R_AMINOBUTDEHYDROG-RXN_c
   Root_4-AMINO-BUTYRALDEHYDE + Root_NAD + Root_WATER -> Root_4-AMINO-BUTYRATE + Root_NADH + 2 Root_PROTON  (cytosol)
   Genes: Root_GN7V-64493 or Root_GN7V-50376 or Root_GN7V-48797

501. Root_R_RXN-12754_c
   Root_NADH + Root_WATER -> Root_CPD0-2472  (cytosol)

502. Root_R_RXN-12752_c
   Root_CPD0-2472 <-> Root_CPD-653  (cytosol)
   Genes: Root_GN7V-51722 or Root_GN7V-65459

503. Root_R_4.2.1.93-RXN_c
   Root_ATP + Root_CPD-653 -> Root_ADP + Root_NADH + Root_PROTON + Root_Pi  (cytosol)
   Genes: Root_GN7V-65869 or Root_GN7V-65879

504. Root_R_RXN0-5330-(NAD)_c
   Root_NADH + Root_PROTON + Root_Ubiquinones -> Root_NAD + Root_Ubiquinols  (cytosol)
   Genes: Root_GN7V-58428 or Root_GN7V-45650 or Root_GN7V-63423 or Root_GN7V-44520 or Root_GN7V-62194 or Root_GN7V-62049 or Root_GN7V-43963 or Root_GN7V-43845 or Root_GN7V-55833 or Root_GN7V-61933 or Root_GN7V-42805 or Root_GN7V-41653 or Root_GN7V-47605 or Root_GN7V-53288 or Root_GN7V-64914 or Root_GN7V-64985 or Root_GN7V-65231 or Root_GN7V-65255 or Root_GN7V-65277 or Root_GN7V-65322 or Root_GN7V-65435 or Root_GN7V-65471 or Root_GN7V-66053 or Root_GN7V-66880

505. Root_R_DTDPRHAMSYNTHMULTI-RXN_c
   Root_DTDP-RHAMNOSE + Root_NAD -> Root_DTDP-DEOH-DEOXY-GLUCOSE + Root_NADH + Root_PROTON  (cytosol)
   Genes: Root_GN7V-50085 or Root_GN7V-49040 or Root_GN7V-63844

506. Root_R_RXN-5461_c
   Root_DTDP-DEOH-DEOXY-GLUCOSE + Root_NADPH + Root_PROTON -> Root_DTDP-RHAMNOSE + Root_NADP  (cytosol)
   Genes: Root_GN7V-50085 or Root_GN7V-49040 or Root_GN7V-63844

507. Root_R_MALIC-NADP-RXN_c
   Root_MAL + Root_NADP -> Root_CARBON-DIOXIDE + Root_NADPH + Root_PYRUVATE  (cytosol)
   Genes: Root_GN7V-66052 or Root_GN7V-42245 or Root_GN7V-44256 or Root_GN7V-51054 or Root_GN7V-52713 or Root_GN7V-53121 or Root_GN7V-54579 or Root_GN7V-54855 or Root_GN7V-56733 or Root_GN7V-57208 or Root_GN7V-57420 or Root_GN7V-58296 or Root_GN7V-62030 or Root_GN7V-63610

508. Root_R_RXN0-5224_c
   Root_HCO3 + Root_PROTON <-> Root_CARBON-DIOXIDE + Root_WATER  (cytosol)

509. Root_R_ALLANTOATE-DEIMINASE-RXN_c
   Root_ALLANTOATE + 2 Root_PROTON + Root_WATER <-> Root_AMMONIUM + Root_CARBON-DIOXIDE + Root_CPD0-2298  (cytosol)

510. TRN_AMMONIUM
   0.25 Nodule_ATP + Root_AMMONIUM + 0.25 Root_ATP -> 0.25 Nodule_ADP + Nodule_MNXM15 + 0.25 Nodule_MNXM1 + 0.25 Nodule_MNXM9 + 0.25 Root_ADP + 0.25 Root_PROTON + 0.25 Root_Pi  (cytosol)

511. Nodule_R_GDPKIN-RXN_c
   Nodule_ATP + Nodule_GDP <-> Nodule_ADP + Nodule_GTP  (cytosol)
   Genes: Nodule_GN7V-52215

512. Nodule_R_PEPDEPHOS-RXN_c
   Nodule_ADP + Nodule_MNXM1 + Nodule_MNXM73 -> Nodule_ATP + Nodule_MNXM23  (cytosol)
   Genes: Nodule_GN7V-45782

513. Nodule_R_2.7.1.139-RXN_c
   Nodule_ATP + Nodule_INOSITOL-1-3-4-TRIPHOSPHATE -> Nodule_ADP + Nodule_CPD-506 + Nodule_MNXM1  (cytosol)
   Genes: Nodule_GN7V-40928

514. Nodule_R_PHOSGLYPHOS-RXN_c
   Nodule_ATP + Nodule_MNXM126 <-> Nodule_ADP + Nodule_DPG  (cytosol)
   Genes: Nodule_GN7V-48876 or Nodule_GN7V-54103

515. Nodule_R_INOSINE-KINASE_c
   Nodule_ATP + Nodule_INOSINE <-> Nodule_ADP + Nodule_IMP + Nodule_MNXM1  (cytosol)

516. Nodule_R_HYPOXANPRIBOSYLTRAN-RXN_c
   Nodule_IMP + Nodule_PPI <-> Nodule_HYPOXANTHINE + Nodule_PRPP  (cytosol)
   Genes: Nodule_GN7V-51207

517. Nodule_R_RXN-7682_c
   Nodule_HYPOXANTHINE + Nodule_MNXM2 + Nodule_NAD -> Nodule_MNXM174 + Nodule_MNXM1 + Nodule_NADH  (cytosol)
   Genes: Nodule_GN7V-55842

518. Nodule_R_RXN0-901_c
   Nodule_MNXM174 + Nodule_MNXM2 + Nodule_NAD -> Nodule_MNXM1 + Nodule_NADH + Nodule_URATE  (cytosol)
   Genes: Nodule_GN7V-55842

519. Nodule_R_2.7.1.90-RXN_c
   Nodule_FRUCTOSE-6P + Nodule_PPI <-> Nodule_FRUCTOSE-16-DIPHOSPHATE + Nodule_MNXM1 + Nodule_MNXM9  (cytosol)
   Genes: Nodule_GN7V-52437

520. Nodule_R_F16ALDOLASE-RXN_c
   Nodule_FRUCTOSE-16-DIPHOSPHATE <-> Nodule_DIHYDROXY-ACETONE-PHOSPHATE + Nodule_GAP  (cytosol)
   Genes: Nodule_GN7V-56214 or Nodule_GN7V-52776

521. Nodule_R_TRIOSEPISOMERIZATION-RXN_c
   Nodule_GAP <-> Nodule_DIHYDROXY-ACETONE-PHOSPHATE  (cytosol)
   Genes: Nodule_GN7V-41195

522. Nodule_R_GAPOXNPHOSPHN-RXN_c
   Nodule_GAP + Nodule_MNXM9 + Nodule_NAD <-> Nodule_DPG + Nodule_MNXM1 + Nodule_NADH  (cytosol)
   Genes: Nodule_GN7V-58526

523. Nodule_R_3-HYDROXYBUTYRYL-COA-DEHYDROGENASE-RXN_c
   Nodule_ACETOACETYL-COA + Nodule_MNXM1 + Nodule_NADPH -> Nodule_NADP + Nodule_S-3-HYDROXYBUTANOYL-COA  (cytosol)
   Genes: Nodule_GN7V-46046

524. Nodule_R_6PGLUCONDEHYDROG-RXN_c
   Nodule_MNXM325 + Nodule_NADP -> Nodule_MNXM13 + Nodule_NADPH + Nodule_RIBULOSE-5P  (cytosol)

525. Nodule_R_RXN0-5224_c
   Nodule_MNXM1 + Nodule_MNXM60 <-> Nodule_MNXM13 + Nodule_MNXM2  (cytosol)
   Genes: Nodule_GN7V-50198

526. Nodule_R_2PGADEHYDRAT-RXN_c
   Nodule_MNXM275 <-> Nodule_MNXM2 + Nodule_MNXM73  (cytosol)
   Genes: Nodule_GN7V-49637

527. Nodule_R_6PGLUCONOLACT-RXN_c
   Nodule_MNXM2 + Nodule_MNXM429 -> Nodule_MNXM1 + Nodule_MNXM325  (cytosol)
   Genes: Nodule_GN7V-53560

528. Nodule_R_ALCOHOL-DEHYDROG-RXN_c
   Nodule_MNXM303 + Nodule_NAD <-> Nodule_MNXM1 + Nodule_MNXM75 + Nodule_NADH  (cytosol)

529. Nodule_R_ALLANTOINASE-RXN_c
   Nodule_MNXM2 + Nodule_S-ALLANTOIN <-> Nodule_ALLANTOATE + Nodule_MNXM1  (cytosol)
   Genes: Nodule_GN7V-52599

530. TNR_ALLANTOATE
   Nodule_ALLANTOATE + 0.25 Nodule_ATP + 0.25 Root_ATP -> 0.25 Nodule_ADP + 0.25 Nodule_MNXM1 + 0.25 Nodule_MNXM9 + 0.25 Root_ADP + Root_ALLANTOATE + 0.25 Root_PROTON + 0.25 Root_Pi  (cytosol)

531. Nodule_R_AMP-DEAMINASE-RXN_c
   Nodule_AMP + Nodule_MNXM1 + Nodule_MNXM2 -> Nodule_IMP + Nodule_MNXM15  (cytosol)
   Genes: Nodule_GN7V-60614

532. Nodule_R_ASNSYNA-RXN_c
   Nodule_ATP + Nodule_MNXM15 + Nodule_MNXM42 -> Nodule_AMP + Nodule_MNXM147 + Nodule_MNXM1 + Nodule_PPI  (cytosol)
   Genes: Nodule_GN7V-60301

533. Nodule_R_ADENYL-KIN-RXN_c
   Nodule_AMP + Nodule_ATP -> 2 Nodule_ADP  (cytosol)
   Genes: Nodule_GN7V-58443

534. Nodule_R_GLUTDEHYD-RXN_c
   Nodule_2-KETOGLUTARATE + Nodule_MNXM15 + Nodule_MNXM1 + Nodule_NADPH -> Nodule_MNXM2 + Nodule_MNXM89557 + Nodule_NADP  (cytosol)
   Genes: Nodule_GN7V-47341

535. Nodule_R_ACONITATEDEHYDR-RXN_c
   Nodule_MNXM131 <-> Nodule_CIS-ACONITATE + Nodule_MNXM2  (cytosol)
   Genes: Nodule_GN7V-55513 or Nodule_GN7V-60027

536. Nodule_R_ACONITATEHYDR-RXN_c
   Nodule_CIS-ACONITATE + Nodule_MNXM2 -> Nodule_THREO-DS-ISO-CITRATE  (cytosol)
   Genes: Nodule_GN7V-60027 or Nodule_GN7V-55513

537. Nodule_R_ASNSYNB-RXN_c
   Nodule_ATP + Nodule_MNXM2 + Nodule_MNXM37 + Nodule_MNXM42 -> Nodule_AMP + Nodule_MNXM147 + Nodule_MNXM1 + Nodule_MNXM89557 + Nodule_PPI  (cytosol)
   Genes: Nodule_GN7V-60301

538. Nodule_R_MALATE-DEH-RXN_c
   Nodule_MNXM98 + Nodule_NAD <-> Nodule_MNXM1 + Nodule_NADH + Nodule_OXALACETIC_ACID  (cytosol)
   Genes: Nodule_GN7V-55246 or Nodule_GN7V-41749 or Nodule_GN7V-41749 or Nodule_GN7V-55246

539. Nodule_R_NITRATE-REDUCTASE-NADH-RXN_c
   Nodule_MNXM1 + Nodule_MNXM207 + Nodule_NADH -> Nodule_MNXM107 + Nodule_MNXM2 + Nodule_NAD  (cytosol)
   Genes: Nodule_GN7V-63313

540. Nodule_R_F16BDEPHOS-RXN_c
   Nodule_FRUCTOSE-16-DIPHOSPHATE + Nodule_MNXM2 -> Nodule_FRUCTOSE-6P + Nodule_MNXM9  (cytosol)
   Genes: Nodule_GN7V-54730

541. Nodule_R_6PFRUCTPHOS-RXN_c
   Nodule_ATP + Nodule_FRUCTOSE-6P -> Nodule_ADP + Nodule_FRUCTOSE-16-DIPHOSPHATE + Nodule_MNXM1  (cytosol)
   Genes: Nodule_GN7V-50393

542. Nodule_R_RXN-11662_c
   Nodule_NAD + Nodule_S-3-HYDROXYBUTANOYL-COA <-> Nodule_ACETOACETYL-COA + Nodule_MNXM1 + Nodule_NADH  (cytosol)
   Genes: Nodule_GN7V-46046

543. Nodule_R_RXN-15123_c
   Nodule_CPD-16013 + Nodule_MNXM1 + Nodule_MNXM2 -> Nodule_2-OXOBUTANOATE + Nodule_MNXM15  (cytosol)

544. Nodule_R_GLUTAMINESYN-RXN_c
   Nodule_ATP + Nodule_MNXM15 + Nodule_MNXM89557 -> Nodule_ADP + Nodule_MNXM1 + Nodule_MNXM37 + Nodule_MNXM9  (cytosol)
   Genes: Nodule_GN7V-61211

545. Nodule_R_RXN-6161_c
   Nodule_MNXM1 + Nodule_MNXM23 -> Nodule_MNXM13 + Nodule_MNXM75  (cytosol)

546. Nodule_R_RXN0-3962_c
   Nodule_MNXM2 + Nodule_MNXM75 + Nodule_NADP -> Nodule_ACET + 2 Nodule_MNXM1 + Nodule_NADPH  (cytosol)

547. Nodule_R_RXNDQC-2_c
   Nodule_INDOLE_PYRUVATE + Nodule_MNXM1 + Nodule_MNXM4 + Nodule_NADPH -> Nodule_INDOLE_ACETATE_AUXIN + Nodule_MNXM13 + Nodule_MNXM2 + Nodule_NADP  (cytosol)
   Genes: Nodule_GN7V-63289 or Nodule_GN7V-61725 or Nodule_GN7V-42828

548. Nodule_R_RXN-2944_c
   Nodule_ATP + Nodule_INDOLE_ACETATE_AUXIN + Nodule_MNXM32 -> Nodule_AMP + Nodule_INDOLE-3-ACETYL-ALA + Nodule_MNXM1 + Nodule_PPI  (cytosol)
   Genes: Nodule_GN7V-52665 or Nodule_GN7V-56245

549. Nodule_R_RXN-2981_c
   Nodule_INDOLE-3-ACETYL-ALA + Nodule_MNXM2 -> Nodule_INDOLE_ACETATE_AUXIN + Nodule_MNXM32  (cytosol)
   Genes: Nodule_GN7V-43532